Mada106 (Talon-Jost/SynCom): Reactions with no subsystem (part 1 of 3)
Organism: an organism or community that the file does not name
430 reactions and 94 genes.

- H2O [cytosol] + ATP [cytosol] + L-Glutamate [extracellular space] -> Phosphate [cytosol] + H+ [cytosol] + ADP [cytosol] + L-Glutamate [cytosol]. ATP phosphohydrolase (polar-amino-acid-importing) (EC 3.6.3.21), encoded by gnl_DSMZ_unitig_0_quiver_consensus_1900770_1901492 or gnl_DSMZ_unitig_0_quiver_consensus_1993986_1994756 or gnl_DSMZ_unitig_0_quiver_consensus_2825694_2826440.
- 36.5027 H2O + 0.0051655 TPP + 41.3099 ATP + 0.0051655 NAD + 0.00729445 Fe2+ + 0.00729445 fe3 + 0.302882 L-Glutamate + 0.302882 L-Glutamine + 0.0051655 GSH + 0.0051655 NADP + 0.0051655 CoA + 0.0051655 FAD + 0.0051655 Pyridoxal phosphate + 0.131708 L-Methionine + 0.0051655 S-Adenosyl-L-methionine + 0.25153 L-Serine + 0.310489 L-Alanine + 0.172124 L-Aspartate + 0.475006 Glycine + 0.0434227 UTP + 0.065235 GTP + 0.37563 L-Lysine + 0.172124 L-Asparagine + 0.00729445 Sulfate + 0.0051655 Riboflavin + 0.0401912 CTP + 0.063239 L-Tryptophan + 0.204457 L-Phenylalanine + 0.128855 L-Tyrosine + 0.216819 L-Threonine + 0.0660919 L-Cysteine + 0.0051655 Tetrahydrofolate + 0.0051655 10-Formyltetrahydrofolate + 0.0051655 5-Methyltetrahydrofolate + 0.224427 L-Arginine + 0.403208 L-Leucine + 0.0142772 dATP + 0.0051655 Putrescine + 0.0950963 L-Histidine + 0.357086 L-Valine + 0.0277901 dGTP + 0.313818 L-Isoleucine + 0.0142772 TTP + 0.00729445 Mg + 0.00729445 Co2+ + 0.00729445 Cl- + 0.00189232 Bactoprenyl diphosphate + 0.0277901 dCTP + 0.0051655 Heme + 0.00729445 Zn2+ + 0.186864 L-Proline + 0.0051655 Spermidine + 0.0051655 ACP + 0.00729445 Ca2+ + 0.00729445 Cu2+ + 0.00729445 K+ + 0.0051655 Calomide + 0.00729445 Mn2+ + 0.0051655 Siroheme + 0.00868943 Phosphatidylglycerol dioctadecanoyl + 0.00868943 Stearoylcardiolipin (B. subtilis) + 0.00868943 Diisoheptadecanoylphosphatidylglycerol + 0.00868943 Isoheptadecanoylcardiolipin (B. subtilis) + 0.00868943 Dianteisoheptadecanoylphosphatidylglycerol + 0.00868943 Anteisoheptadecanoylcardiolipin (B. subtilis) + 0.00868943 phosphatidylethanolamine dioctadecanoyl + 0.00868943 Dianteisoheptadecanoylphosphatidylethanolamine + 0.00868943 Diisoheptadecanoylphosphatidylethanolamine + 0.00189232 tcam + 0.00189232 Peptidoglycan polymer (n subunits) + 0.00189232 glycerol teichoic acid (n=45), linked, unsubstituted + 0.00189232 glycerol teichoic acid (n=45), linked, D-ala substituted + 0.00189232 glycerol teichoic acid (n=45), linked, glucose substituted + 0.00189232 Stearoyllipoteichoic acid (n=24), linked, unsubstituted + 0.00189232 Isoheptadecanoyllipoteichoic acid (n=24), linked, unsubstituted + 0.00189232 Anteisoheptadecanoyllipoteichoic acid (n=24), linked, unsubstituted + 0.00189232 Stearoyllipoteichoic acid (n=24), linked, glucose substituted + 0.00189232 Isoheptadecanoyllipoteichoic acid (n=24), linked, glucose substituted + 0.00189232 Anteisoheptadecanoyllipoteichoic acid (n=24), linked, glucose substituted + 0.00189232 Stearoyllipoteichoic acid (n=24), linked, N-acetyl-D-glucosamine + 0.00189232 Isoheptadecanoyllipoteichoic acid (n=24), linked, N-acetyl-D-glucosamine + 0.00189232 Anteisoheptadecanoyllipoteichoic acid (n=24), linked, N-acetyl-D-glucosamine + 0.00189232 Stearoyllipoteichoic acid (n=24), linked, D-alanine substituted + 0.00189232 Isoheptadecanoyllipoteichoic acid (n=24), linked, D-alanine substituted + 0.00189232 Anteisoheptadecanoyllipoteichoic acid (n=24), linked, D-alanine substituted -> 0.285899 PPi + 41.2497 Phosphate + 41.257 H+ + 41.257 ADP + 0.0051655 Cobinamide + 0.0051655 apo-ACP + 0.0051655 Dimethylbenzimidazole + 0.00756929 Peptidoglycan polymer (n-1 subunits) + Biomass in the cytosol. Bacterial Gram-positive biomass reaction, no gene assigned.
- Nicotinate ribonucleotide + Dimethylbenzimidazole <-> H+ + Niacin + alpha-Ribazole 5'-phosphate in the cytosol. Nicotinate-nucleotide:dimethylbenzimidazole phospho-D-ribosyltransferase (EC 2.4.2.21), no gene assigned.
- H2O + alpha-Ribazole 5'-phosphate -> Phosphate + alpha-Ribazole in the cytosol. alpha-ribazole 5-phosphate phosphatase (EC 3.1.3.73), no gene assigned.
- alpha-Ribazole + Adenosylcobinamide-GDP <-> H+ + GMP + Calomide in the cytosol. Adenosylcobalamin 5'-phosphate synthase (EC 2.7.8.26), no gene assigned.
- H2O + GMP -> Phosphate + Guanosine in the cytosol. Guanosine 5'-monophosphate phosphohydrolase (EC 3.1.3.5), no gene assigned.
- H+ [extracellular space] + Guanosine [extracellular space] <-> H+ [cytosol] + Guanosine [cytosol]. Guanosine ion-coupled transport, encoded by gnl_DSMZ_unitig_0_quiver_consensus_369412_370776.
- H+ [extracellular space] + Guanosine [periplasm] <-> H+ [cytosol] + Guanosine [cytosol]. transport of guanosine [extraorganism-cytosol](secondary symport), encoded by gnl_DSMZ_unitig_0_quiver_consensus_369412_370776.
- CoA + apo-ACP <-> H+ + Adenosine 3-5-bisphosphate + ACP in the cytosol. CoA:apo-[acyl-carrier-protein] pantetheinephosphotransferase (EC 2.7.8.7), no gene assigned.
- H2O + Adenosine 3-5-bisphosphate -> Phosphate + AMP in the cytosol. Adenosine 3',5'-bisphosphate 3'-phosphohydrolase (EC 3.1.3.7), no gene assigned.
- H+ + Myristoyl-ACP + 1-tetradecanoyl-sn-glycerol 3-phosphate <-> ACP + 1,2-ditetradecanoyl-sn-glycerol 3-phosphate in the cytosol. 1-tetradecanoyl-sn-glycerol 3-phosphate O-acyltransferase (n-C14:0) (EC 2.3.1.51), no gene assigned.
- Peptidoglycan polymer (n-1 subunits) + Prenol-45n teichoic acid <-> H+ + Undecaprenylphosphate + glycerol teichoic acid (n=45), linked, unsubstituted in the cytosol. Teichoic acid (unsubstituted) export (EC 7.5.2.4, 3.6.3.40), no gene assigned.
- UDP-N-acetylglucosamine + Undecaprenylphosphate <-> UMP + Undecaprenyl diphospho N-acetyl-glucosamine in the cytosol. UDP-N-acetyl-D-glucosamine:undecaprenyl-phosphate N-acetyl-D-glucosamine phosphotransferase (EC 2.7.8.33), no gene assigned.
- H2O + 30 UDP-glucose + 30 UDP-N-acetyl-D-galactosamine <-> 30 H+ + 30 UMP + 30 UDP + tcam in the cytosol. TECA4S, no gene assigned.
- H2O + UMP -> Phosphate + Uridine in the cytosol. Uridine 5'-monophosphate phosphohydrolase (EC 3.1.3.5), no gene assigned.
- H+ [extracellular space] + Uridine [extracellular space] <-> H+ [cytosol] + Uridine [cytosol]. Uridine permease, encoded by gnl_DSMZ_unitig_0_quiver_consensus_77128_75641.
- Uridine [extracellular space] + Na+ [extracellular space] <-> Uridine [cytosol] + Na+ [cytosol]. uridine transport in via sodium symport, encoded by gnl_DSMZ_unitig_0_quiver_consensus_77128_75641.
- H+ [extracellular space] + Uridine [periplasm] <-> H+ [cytosol] + Uridine [cytosol]. transport of uridine [extraorganism-cytosol](secondary symport), encoded by gnl_DSMZ_unitig_0_quiver_consensus_77128_75641.
- UDP-N-acetyl-D-mannosamine + Undecaprenyl diphospho N-acetyl-glucosamine <-> UDP + N-Acetyl-beta-D-mannosaminyl-1,4-N-acetyl-D- glucosaminyldiphosphoundecaprenol in the cytosol. UDP-N-acetyl-D-mannosamine:N-acetyl-beta-D-glucosaminyldiphosphoundecaprenol beta-1,4-N-acetylmannosaminyltransferase (EC 2.4.1.187), no gene assigned.
- 45 CDPglycerol + N-Acetyl-beta-D-mannosaminyl-1,4-N-acetyl-D- glucosaminyldiphosphoundecaprenol <-> 45 H+ + 45 CMP + Prenol-45n teichoic acid in the cytosol. CDP-glycerol:poly(glycerophosphate) glycerophosphotransferase (EC 2.7.8.12), no gene assigned.
- 45 ATP + 45 D-Alanine + Prenol-45n teichoic acid -> 45 PPi + 90 H+ + 45 AMP + Prenol-45n teichoic acid-alanine substituted in the cytosol. D-alanine-poly(phosphoribitol) ligase (EC 6.1.1.13), no gene assigned.
- Peptidoglycan polymer (n-1 subunits) + Prenol-45n teichoic acid-alanine substituted <-> H+ + Undecaprenylphosphate + glycerol teichoic acid (n=45), linked, D-ala substituted in the cytosol. Teichoic acid (D-alanine substituted) export (EC 7.5.2.4, 3.6.3.40), no gene assigned.
- Peptidoglycan polymer (n-1 subunits) + Prenol-45n teichoic acid-glucose substituted <-> H+ + Undecaprenylphosphate + glycerol teichoic acid (n=45), linked, glucose substituted in the cytosol. Teichoic acid (glucose substituted) export (EC 7.5.2.4, 3.6.3.40), no gene assigned.
- 45 UDP-glucose + Prenol-45n teichoic acid <-> 45 UDP + Prenol-45n teichoic acid-glucose substituted in the cytosol. Poly(glycerol-phosphate) alpha-glucosyltransferase (EC 2.4.1.52), no gene assigned.
- Undecaprenyl-diphospho-N-acetylmuramoyl--N-acetylglucosamine-L-ala-D-glu-meso-2-6-diaminopimeloyl-D-ala-D-ala + Peptidoglycan polymer (n-1 subunits) <-> Bactoprenyl diphosphate + Peptidoglycan polymer (n subunits) in the cytosol. Peptidoglycan subunit synthesis, no gene assigned.
- 2-Oxoglutarate + GABA <-> L-Glutamate + 4-Oxobutanoate in the cytosol. 4-Aminobutanoate:2-oxoglutarate aminotransferase (EC 2.6.1.19), no gene assigned.
- L-Glutamate [extracellular space] + H+ [extracellular space] <-> H+ [cytosol] + L-Glutamate [cytosol]. GLUt2, no gene assigned.
- H2O [cytosol] + ATP [cytosol] + D-Glucose [extracellular space] -> Phosphate [cytosol] + H+ [cytosol] + D-Glucose [cytosol] + ADP [cytosol]. D-Glucose-ABC transport (EC 7.5.2.-), encoded by gnl_DSMZ_unitig_0_quiver_consensus_2354722_2353250 or gnl_DSMZ_unitig_0_quiver_consensus_2793312_2794361 or gnl_DSMZ_unitig_0_quiver_consensus_589560_590708.
- H2O [cytosol] + ATP [cytosol] + L-Aspartate [extracellular space] -> Phosphate [cytosol] + H+ [cytosol] + ADP [cytosol] + L-Aspartate [cytosol]. ATP phosphohydrolase (polar-amino-acid-importing) (EC 3.6.3.21), encoded by gnl_DSMZ_unitig_0_quiver_consensus_1900770_1901492 or gnl_DSMZ_unitig_0_quiver_consensus_1993986_1994756.
- Oxaloacetate + Pretyrosine <-> L-Aspartate + Prephenate in the cytosol. L-arogenate:2-oxoglutarate aminotransferase (EC 2.6.1.78), no gene assigned.
- H+ + L-Aspartate -> CO2 + beta-Alanine in the cytosol. L-aspartate 1-carboxy-lyase (beta-alanine-forming) (EC 4.1.1.11), no gene assigned.
- L-Aspartate [extracellular space] + H+ [extracellular space] <-> H+ [cytosol] + L-Aspartate [cytosol]. Aspartate-H+ symport, no gene assigned.
- NAD + Prephenate -> CO2 + NADH + p-hydroxyphenylpyruvate in the cytosol. Prephenate:NAD+ oxidoreductase(decarboxylating) (EC 1.3.1.12), no gene assigned.
- H2O [cytosol] + ATP [cytosol] + Sulfate [extracellular space] -> Phosphate [cytosol] + H+ [cytosol] + ADP [cytosol] + Sulfate [cytosol]. sulfate-transporting ATPase (EC 3.6.3.25), no gene assigned.
- Sulfate [extracellular space] + 2 H+ [extracellular space] <-> 2 H+ [cytosol] + Sulfate [cytosol]. sulfate transport in via proton symport (EC 2.A.53.-.-), encoded by gnl_DSMZ_unitig_0_quiver_consensus_3170536_3171930 or gnl_DSMZ_unitig_0_quiver_consensus_77128_75641.
- Sulfate [extracellular space] + 2 Na+ [extracellular space] <-> Sulfate [cytosol] + 2 Na+ [cytosol]. sulfate transport via sodium symport, encoded by gnl_DSMZ_unitig_0_quiver_consensus_3170536_3171930 or gnl_DSMZ_unitig_0_quiver_consensus_77128_75641.
- H2O [cytosol] + ATP [cytosol] + L-Glutamine [extracellular space] -> Phosphate [cytosol] + H+ [cytosol] + ADP [cytosol] + L-Glutamine [cytosol]. ATP phosphohydrolase (polar-amino-acid-importing) (EC 3.6.3.21, 7.4.2.1), encoded by gnl_DSMZ_unitig_0_quiver_consensus_1900770_1901492 or gnl_DSMZ_unitig_0_quiver_consensus_1993986_1994756 or gnl_DSMZ_unitig_0_quiver_consensus_2825694_2826440.
- L-Glutamine [extracellular space] + H+ [extracellular space] <-> H+ [cytosol] + L-Glutamine [cytosol]. L-glutamine reversible transport via proton symport, no gene assigned.
- H2O [cytosol] + ATP [cytosol] + Ornithine [extracellular space] -> Phosphate [cytosol] + H+ [cytosol] + ADP [cytosol] + Ornithine [cytosol]. ornithine transport via ABC system (EC 3.6.3.21), encoded by gnl_DSMZ_unitig_0_quiver_consensus_1993986_1994756 or gnl_DSMZ_unitig_0_quiver_consensus_2825694_2826440.
- H+ + Ornithine -> CO2 + Putrescine in the cytosol. L-ornithine carboxy-lyase (putrescine-forming) (EC 4.1.1.17), no gene assigned.
- Putrescine [cytosol] + H+ [extracellular space] -> H+ [cytosol] + Putrescine [extracellular space]. putrescine transport in via proton antiport, irreversible, encoded by gnl_DSMZ_unitig_0_quiver_consensus_2001698_2003062.
- H2O [cytosol] + ATP [cytosol] + Putrescine [extracellular space] -> Phosphate [cytosol] + H+ [cytosol] + ADP [cytosol] + Putrescine [cytosol]. putrescine transport via ABC system (EC 3.6.3.31), encoded by gnl_DSMZ_unitig_0_quiver_consensus_1024201_1025178 or gnl_DSMZ_unitig_0_quiver_consensus_2793252_2794214.
- H+ + NADPH + Putrescine + L-Aspartate4-semialdehyde <-> H2O + NADP + (2S)-2-amino-5-[(3-aminopropyl)amino]pentanoate in the cytosol. carboxyspermidine:NADP+ oxidoreductase (EC 1.5.1.-, 1.5.1.43), no gene assigned.
- H+ + (2S)-2-amino-5-[(3-aminopropyl)amino]pentanoate -> CO2 + Spermidine in the cytosol. carboxyspermidine carboxy-lyase (spermidine-forming) (EC 4.1.1.-, 4.1.1.96), no gene assigned.
- Spermidine [cytosol] + H+ [extracellular space] -> H+ [cytosol] + Spermidine [extracellular space]. spermidine transport in via proton antiport, no gene assigned.
- H2O [cytosol] + ATP [cytosol] + Spermidine [extracellular space] -> Phosphate [cytosol] + H+ [cytosol] + ADP [cytosol] + Spermidine [cytosol]. spermidine transport via ABC system (EC 3.6.3.31), encoded by gnl_DSMZ_unitig_0_quiver_consensus_1024201_1025178 or gnl_DSMZ_unitig_0_quiver_consensus_2793252_2794214.
- Putrescine [extracellular space] + H+ [extracellular space] -> H+ [cytosol] + Putrescine [cytosol]. Transport of putrescine, extracellular, encoded by gnl_DSMZ_unitig_0_quiver_consensus_2001698_2003062.
- H2O [cytosol] + ATP [cytosol] + Choline [extracellular space] -> Phosphate [cytosol] + H+ [cytosol] + Choline [cytosol] + ADP [cytosol]. choline transport via ABC system, encoded by gnl_DSMZ_unitig_0_quiver_consensus_2657355_2658434 or gnl_DSMZ_unitig_0_quiver_consensus_2787815_2786742 or gnl_DSMZ_unitig_0_quiver_consensus_2793264_2794337.
- Choline [extracellular space] + H+ [extracellular space] <-> H+ [cytosol] + Choline [cytosol]. choline transport via proton symport (periplasm), encoded by gnl_DSMZ_unitig_0_quiver_consensus_1564558_1562723.
- H+ [extracellular space] + Choline [periplasm] <-> H+ [cytosol] + Choline [cytosol]. transport of choline [extraorganism-cytosol](secondary symport), encoded by gnl_DSMZ_unitig_0_quiver_consensus_1564558_1562723.
- H2O [cytosol] + ATP [cytosol] + L-Leucine [extracellular space] -> Phosphate [cytosol] + H+ [cytosol] + ADP [cytosol] + L-Leucine [cytosol]. nonpolar-amino-acid-transporting ATPase (EC 3.6.3.22), encoded by gnl_DSMZ_unitig_0_quiver_consensus_1695483_1696181.
- L-Leucine [extracellular space] + Na+ [extracellular space] <-> L-Leucine [cytosol] + Na+ [cytosol]. L-leucine transport in via sodium symport, no gene assigned.
- H2O [cytosol] + ATP [cytosol] + Galactose [extracellular space] -> Phosphate [cytosol] + H+ [cytosol] + ADP [cytosol] + Galactose [cytosol]. D-galactose transport via ABC system, encoded by gnl_DSMZ_unitig_0_quiver_consensus_2354722_2353250 or gnl_DSMZ_unitig_0_quiver_consensus_2793264_2794337.
- Galactose [extracellular space] + H+ [extracellular space] <-> H+ [cytosol] + Galactose [cytosol]. D-galactose transport in via proton symport, encoded by gnl_DSMZ_unitig_0_quiver_consensus_2070733_2072127.
- H2O [cytosol] + ATP [cytosol] + L-Proline [extracellular space] -> Phosphate [cytosol] + H+ [cytosol] + ADP [cytosol] + L-Proline [cytosol]. nonpolar-amino-acid-transporting ATPase (EC 3.6.3.22), encoded by gnl_DSMZ_unitig_0_quiver_consensus_2657355_2658434 or gnl_DSMZ_unitig_0_quiver_consensus_2787815_2786775 or gnl_DSMZ_unitig_0_quiver_consensus_2825694_2826440.
- L-Proline [extracellular space] + Na+ [extracellular space] <-> L-Proline [cytosol] + Na+ [cytosol]. Na+/Proline-L symporter, encoded by gnl_DSMZ_unitig_0_quiver_consensus_1564588_1562717 or gnl_DSMZ_unitig_0_quiver_consensus_195821_194382 or gnl_DSMZ_unitig_0_quiver_consensus_2001719_2003074 or gnl_DSMZ_unitig_0_quiver_consensus_573543_572023.
- L-Proline [extracellular space] + H+ [extracellular space] <-> H+ [cytosol] + L-Proline [cytosol]. L-proline transport in via proton symport, encoded by gnl_DSMZ_unitig_0_quiver_consensus_1564588_1562717 or gnl_DSMZ_unitig_0_quiver_consensus_195821_194382 or gnl_DSMZ_unitig_0_quiver_consensus_2001719_2003074 or gnl_DSMZ_unitig_0_quiver_consensus_573543_572023.
- H+ [extracellular space] + L-Proline [periplasm] <-> H+ [cytosol] + L-Proline [cytosol]. transport of l-proline [extraorganism-cytosol](secondary symport), encoded by gnl_DSMZ_unitig_0_quiver_consensus_1564588_1562717 or gnl_DSMZ_unitig_0_quiver_consensus_195821_194382 or gnl_DSMZ_unitig_0_quiver_consensus_2001719_2003074 or gnl_DSMZ_unitig_0_quiver_consensus_573543_572023.
- L-Proline + Ubiquinone-8 -> H+ + 1-Pyrroline-5-carboxylate + Ubiquinol-8 in the cytosol. proline oxidase (EC 1.5.1.2), no gene assigned.
- 2 H+ + NADH + 1-Pyrroline-5-carboxylate -> NAD + L-Proline in the cytosol. L-Proline:NAD+ 5-oxidoreductase (EC 1.5.1.2), no gene assigned.
- H2O [cytosol] + ATP [cytosol] + Xylose [extracellular space] -> Phosphate [cytosol] + H+ [cytosol] + ADP [cytosol] + Xylose [cytosol]. D-xylose transport via ABC system, encoded by gnl_DSMZ_unitig_0_quiver_consensus_2354707_2353250 or gnl_DSMZ_unitig_0_quiver_consensus_2793264_2794337.
- Xylose [extracellular space] + H+ [extracellular space] <-> H+ [cytosol] + Xylose [cytosol]. D-xylose transport in via proton symport, encoded by gnl_DSMZ_unitig_0_quiver_consensus_2070826_2072127.
- H2O [cytosol] + ATP [cytosol] + L-Valine [extracellular space] -> Phosphate [cytosol] + H+ [cytosol] + ADP [cytosol] + L-Valine [cytosol]. nonpolar-amino-acid-transporting ATPase (EC 3.6.3.22), encoded by gnl_DSMZ_unitig_0_quiver_consensus_1694653_1695399 or gnl_DSMZ_unitig_0_quiver_consensus_1695483_1696181 or gnl_DSMZ_unitig_0_quiver_consensus_2825694_2826440.
- H2O [cytosol] + ATP [cytosol] + H2S2O3 [extracellular space] -> Phosphate [cytosol] + H+ [cytosol] + ADP [cytosol] + H2S2O3 [cytosol]. thiosulfate transport via ABC system (EC 3.6.3.25, 7.3.2.d), encoded by gnl_DSMZ_unitig_0_quiver_consensus_1024201_1025178.
- H2O [cytosol] + ATP [cytosol] + L-Isoleucine [extracellular space] -> Phosphate [cytosol] + H+ [cytosol] + ADP [cytosol] + L-Isoleucine [cytosol]. nonpolar-amino-acid-transporting ATPase (EC 3.6.3.22), encoded by gnl_DSMZ_unitig_0_quiver_consensus_1694653_1695399 or gnl_DSMZ_unitig_0_quiver_consensus_1695483_1696181.
- H2O [cytosol] + ATP [cytosol] + Carnitine [extracellular space] -> Phosphate [cytosol] + H+ [cytosol] + ADP [cytosol] + Carnitine [cytosol]. Carnitine-ABC transport, encoded by gnl_DSMZ_unitig_0_quiver_consensus_1283061_1281646.
- Carnitine [extracellular space] + H+ [extracellular space] <-> H+ [cytosol] + Carnitine [cytosol]. L-carnitine outward transport (H+ antiport), encoded by gnl_DSMZ_unitig_0_quiver_consensus_1283061_1281646.
- H+ [extracellular space] + Carnitine [periplasm] <-> H+ [cytosol] + Carnitine [cytosol]. transport of l-carnitine [extraorganism-cytosol](secondary symport), encoded by gnl_DSMZ_unitig_0_quiver_consensus_1283061_1281646.
- H2O [cytosol] + ATP [cytosol] + BET [extracellular space] -> Phosphate [cytosol] + H+ [cytosol] + ADP [cytosol] + BET [cytosol]. Glycine betaine transport via ABC system (EC 3.A.1.12.-), encoded by gnl_DSMZ_unitig_0_quiver_consensus_2657355_2658434 or gnl_DSMZ_unitig_0_quiver_consensus_2787815_2786775.
- BET [extracellular space] + H+ [extracellular space] <-> H+ [cytosol] + BET [cytosol]. Glycine betaine transport via proton symport, reversible (EC 2.A.1.6.-), encoded by gnl_DSMZ_unitig_0_quiver_consensus_1564558_1562723 or gnl_DSMZ_unitig_0_quiver_consensus_1948384_1946741 or gnl_DSMZ_unitig_0_quiver_consensus_573543_572023.
- H+ [extracellular space] + BET [periplasm] <-> H+ [cytosol] + BET [cytosol]. transport of betaine [extraorganism-cytosol](secondary symport), encoded by gnl_DSMZ_unitig_0_quiver_consensus_1564558_1562723 or gnl_DSMZ_unitig_0_quiver_consensus_1948384_1946741 or gnl_DSMZ_unitig_0_quiver_consensus_573543_572023.
- H2O [cytosol] + ATP [cytosol] + crotonobetaine [extracellular space] -> Phosphate [cytosol] + H+ [cytosol] + ADP [cytosol] + crotonobetaine [cytosol]. Crotono-betaine ABC transport, encoded by gnl_DSMZ_unitig_0_quiver_consensus_1283061_1281646.
- crotonobetaine [extracellular space] + H+ [extracellular space] <-> H+ [cytosol] + crotonobetaine [cytosol]. cronobetaine outward transport (H+ antiport), encoded by gnl_DSMZ_unitig_0_quiver_consensus_1283061_1281646.
- H+ [extracellular space] + Uracil [extracellular space] <-> H+ [cytosol] + Uracil [cytosol]. Uracil permease (EC 2.A.40.-.-), encoded by gnl_DSMZ_unitig_0_quiver_consensus_1988089_1986950.
- H+ [extracellular space] + Uracil [periplasm] <-> H+ [cytosol] + Uracil [cytosol]. transport of uracil [extraorganism-cytosol](secondary symport), encoded by gnl_DSMZ_unitig_0_quiver_consensus_1988089_1986950.
- NADP + Hydrouracil <-> H+ + NADPH + Uracil in the cytosol. 5,6-Dihydrouracil:NADP+ oxidoreductase (EC 1.3.1.2), no gene assigned.
- H+ [extracellular space] + Cytidine [extracellular space] <-> H+ [cytosol] + Cytidine [cytosol]. Transport of cytidine, extracellular, encoded by gnl_DSMZ_unitig_0_quiver_consensus_2354707_2353250.
- Cytidine [extracellular space] + Na+ [extracellular space] <-> Cytidine [cytosol] + Na+ [cytosol]. cytidine transport in via sodium symport, encoded by gnl_DSMZ_unitig_0_quiver_consensus_2354707_2353250.
- H2O + H+ + Cytidine -> NH3 + Uridine in the cytosol. Cytidine aminohydrolase (EC 3.5.4.5, 3.5.4.14), no gene assigned.
- Cytidine + dUTP -> H+ + CMP + dUDP in the cytosol. dUTP:cytidine 5'-phosphotransferase (EC 2.7.1.48), no gene assigned.
- H+ + ATP + dUMP <-> ADP + dUDP in the cytosol. ATP:dUMP phosphotransferase (EC 2.7.4.12, 2.7.4.13, 2.7.4.9), no gene assigned.
- Phosphate [extracellular space] + 2 Na+ [extracellular space] <-> Phosphate [cytosol] + 2 Na+ [cytosol]. phosphate Na+ symporter, encoded by gnl_DSMZ_unitig_0_quiver_consensus_261088_262050.
- 3 H+ [extracellular space] + Citrate [extracellular space] <-> 3 H+ [cytosol] + Citrate [cytosol]. Transport of citrate, extracellular (EC 2.A.1.6.-), encoded by gnl_DSMZ_unitig_0_quiver_consensus_1943451_1944953.
- H+ [extracellular space] + Citrate [periplasm] <-> H+ [cytosol] + Citrate [cytosol]. transport of citrate [extraorganism-cytosol](secondary symport), encoded by gnl_DSMZ_unitig_0_quiver_consensus_1943451_1944953.
- Na+ [extracellular space] + L-Alanine [extracellular space] <-> L-Alanine [cytosol] + Na+ [cytosol]. Alanine-Sodium symporter, encoded by gnl_DSMZ_unitig_0_quiver_consensus_1164620_1165966 or gnl_DSMZ_unitig_0_quiver_consensus_2001719_2003074.
- H+ [extracellular space] + L-Alanine [extracellular space] <-> H+ [cytosol] + L-Alanine [cytosol]. L-alanine transport in via proton symport, encoded by gnl_DSMZ_unitig_0_quiver_consensus_1164620_1165966 or gnl_DSMZ_unitig_0_quiver_consensus_2001719_2003074.
- Phosphoenolpyruvate [cytosol] + D-Glucose [extracellular space] -> Pyruvate [cytosol] + D-glucose-6-phosphate [cytosol]. D-glucose transport via PEP:Pyr PTS, encoded by gnl_DSMZ_unitig_0_quiver_consensus_2535326_2536504.
- H+ [extracellular space] + Pyruvate [extracellular space] <-> H+ [cytosol] + Pyruvate [cytosol]. pyruvate reversible transport via proton symport, encoded by gnl_DSMZ_unitig_0_quiver_consensus_2073804_2075765 or gnl_DSMZ_unitig_0_quiver_consensus_2687761_2689335.
- 2-Dehydro-3-deoxy-L-pentonate <-> Pyruvate + Glycolaldehyde in the cytosol. 2-dehydro-3-deoxy-L-pentonate glycolaldehyde-lyase (pyruvate-forming) (EC 4.1.2.28), no gene assigned.
- 2-Dehydro-3-deoxy-D-galactonate 6-phosphate <-> Pyruvate + Glyceraldehyde3-phosphate in the cytosol. 2-dehydro-3-deoxy-D-galactonate-6-phosphate D-glyceraldehyde-3-phosphate-lyase (pyruvate-forming) (EC 4.1.2.55, 4.1.2.14), no gene assigned.
- NAD + D-Lactate <-> H+ + Pyruvate + NADH in the cytosol. (R)-Lactate:NAD+ oxidoreductase (EC 1.1.1.28), no gene assigned.
- deoxyribose-5-phosphate <-> Acetaldehyde + Glyceraldehyde3-phosphate in the cytosol. 2-deoxy-D-ribose-5-phosphate acetaldehyde-lyase (D-glyceraldehyde-3-phosphate-forming) (EC 4.1.2.4), no gene assigned.
- Acetaldehyde [cytosol] <-> Acetaldehyde [extracellular space]. acetaldehyde transport via diffusion (extracellular to periplasm), no gene assigned.
- H+ [extracellular space] + L-Phenylalanine [extracellular space] <-> H+ [cytosol] + L-Phenylalanine [cytosol]. PHEt6 (EC 2.A.3.1.-), encoded by gnl_DSMZ_unitig_0_quiver_consensus_2001719_2003074.
- H+ [extracellular space] + L-Serine [extracellular space] <-> H+ [cytosol] + L-Serine [cytosol]. SERt2 (EC 2.A.42.-.-), encoded by gnl_DSMZ_unitig_0_quiver_consensus_2001719_2003074.
- Na+ [extracellular space] + L-Serine [extracellular space] <-> L-Serine [cytosol] + Na+ [cytosol]. L-serine via sodium symport (periplasm), encoded by gnl_DSMZ_unitig_0_quiver_consensus_2001719_2003074.
- L-Serine + CDP-1,2-dioctadecanoylglycerol -> 2 H+ + CMP + phosphatidylserine dioctadecanoyl in the cytosol. Phosphatidylserine syntase (n-C18:0) (EC 2.7.8.8), no gene assigned.
- 2 H+ + phosphatidylserine dioctadecanoyl -> CO2 + phosphatidylethanolamine dioctadecanoyl in the cytosol. Phosphatidylserine decarboxylase (n-C18:0) (EC 4.1.1.65), no gene assigned.
- L-Serine + CDP-1,2-diisoheptadecanoylglycerol -> 2 H+ + CMP + Diisoheptadecanoylphosphatidylserine in the cytosol. isoheptadecanoyl-CDPdiacylglycerol-serine O-phosphatidyltransferase (EC 2.7.8.8), no gene assigned.
- 2 H+ + Diisoheptadecanoylphosphatidylserine <-> CO2 + Diisoheptadecanoylphosphatidylethanolamine in the cytosol. isoheptadecanoyl-phosphatidylserine decarboxylase (EC 4.1.1.65), no gene assigned.
- L-Serine + CDP-1,2-dianteisoheptadecanoylglycerol -> 2 H+ + CMP + Dianteisoheptadecanoylphosphatidylserine in the cytosol. anteisoheptadecanoyl-CDPdiacylglycerol-serine O-phosphatidyltransferase (EC 2.7.8.8), no gene assigned.
- 2 H+ + Dianteisoheptadecanoylphosphatidylserine <-> CO2 + Dianteisoheptadecanoylphosphatidylethanolamine in the cytosol. anteisoheptadecanoyl-phosphatidylserine decarboxylase (EC 4.1.1.65), no gene assigned.
- Phosphate [extracellular space] + 2 H+ [extracellular space] <-> Phosphate [cytosol] + 2 H+ [cytosol]. Inorganic phosphate transporter (EC 2.A.20.-.-), encoded by gnl_DSMZ_unitig_0_quiver_consensus_261088_262050.
- NH3 [extracellular space] <-> NH3 [cytosol]. Ammonia transport via diffusion, encoded by gnl_DSMZ_unitig_0_quiver_consensus_983742_984971.
- H+ [extracellular space] + Glycolate [extracellular space] <-> H+ [cytosol] + Glycolate [cytosol]. glycolate transport via proton symport, reversible, encoded by gnl_DSMZ_unitig_0_quiver_consensus_143014_141308.
- Na+ [extracellular space] + Glycolate [extracellular space] <-> Glycolate [cytosol] + Na+ [cytosol]. glycolate transport via sodium symport (periplasm), encoded by gnl_DSMZ_unitig_0_quiver_consensus_143014_141308.
- H+ [extracellular space] + Glycolate [periplasm] <-> H+ [cytosol] + Glycolate [cytosol]. transport of glycolate [extraorganism-cytosol](secondary symport), encoded by gnl_DSMZ_unitig_0_quiver_consensus_143014_141308.
- NADP + Glycolate <-> H+ + Glyoxalate + NADPH in the cytosol. Glycolate:NADP+ oxidoreductase (EC 1.1.1.26), no gene assigned.
- Glyoxalate + NADP + CoA <-> NADPH + Oxalyl-CoA in the cytosol. Glyoxylate:NADP+ oxidoreductase (CoA-oxalylating) (EC 1.2.1.17), no gene assigned.
- H+ + Oxalyl-CoA -> CO2 + Formyl-CoA in the cytosol. oxalyl-CoA carboxy-lyase (formyl-CoA-forming) (EC 4.1.1.8), no gene assigned.
- Oxalate + Formyl-CoA <-> Formate + Oxalyl-CoA in the cytosol. formyl-CoA:oxalate CoA-transferase (EC 2.8.3.16), no gene assigned.
- H+ [extracellular space] + Formate [extracellular space] <-> H+ [cytosol] + Formate [cytosol]. formate transport in via proton symport, encoded by gnl_DSMZ_unitig_0_quiver_consensus_2177788_2179944.
- Formate [cytosol] + H+ [extracellular space] -> H+ [cytosol] + Formate [extracellular space]. formate transport out via proton antiport, encoded by gnl_DSMZ_unitig_0_quiver_consensus_2177788_2179944.
- Formate [cytosol] + H+ [extracellular space] + Oxalate [extracellular space] <-> H+ [cytosol] + Oxalate [cytosol] + Formate [extracellular space]. oxalate formate antiporter, encoded by gnl_DSMZ_unitig_0_quiver_consensus_2177788_2179944.
- H+ [extracellular space] + Acetate [extracellular space] <-> H+ [cytosol] + Acetate [cytosol]. acetate reversible transport via proton symport (EC 2.A.1.13.-), encoded by gnl_DSMZ_unitig_0_quiver_consensus_1943451_1944953 or gnl_DSMZ_unitig_0_quiver_consensus_2687761_2689335.
- Na+ [extracellular space] + Acetate [extracellular space] <-> Acetate [cytosol] + Na+ [cytosol]. Na+/Acetate symport (periplasm), encoded by gnl_DSMZ_unitig_0_quiver_consensus_1943451_1944953 or gnl_DSMZ_unitig_0_quiver_consensus_2687761_2689335.
- ATP + Acetate <-> ADP + Acetylphosphate in the cytosol. ATP:acetate phosphotransferase (EC 2.7.2.15, 2.7.2.1), no gene assigned.
- H+ [extracellular space] + D-Alanine [extracellular space] <-> H+ [cytosol] + D-Alanine [cytosol]. D-alanine transport via proton symport (EC 2.A.3.1.-), encoded by gnl_DSMZ_unitig_0_quiver_consensus_2001719_2003074.
- Na+ [extracellular space] + D-Alanine [extracellular space] <-> D-Alanine [cytosol] + Na+ [cytosol]. D-Alanine-Sodium symporter, encoded by gnl_DSMZ_unitig_0_quiver_consensus_2001719_2003074.
- 24 ATP + 24 D-Alanine + Stearoyllipoteichoic acid (n=24), linked, unsubstituted -> 24 PPi + 48 H+ + 24 AMP + Stearoyllipoteichoic acid (n=24), linked, D-alanine substituted in the cytosol. stearoyl-lipoteichoic acid synthesis (n=24), unlinked, D-alanine substituted, no gene assigned.
- 24 ATP + 24 D-Alanine + Isoheptadecanoyllipoteichoic acid (n=24), linked, unsubstituted -> 24 PPi + 48 H+ + 24 AMP + Isoheptadecanoyllipoteichoic acid (n=24), linked, D-alanine substituted in the cytosol. isoheptadecanoyl-lipoteichoic acid synthesis (n=24), unlinked, D-alanine substituted, no gene assigned.
- 24 ATP + 24 D-Alanine + Anteisoheptadecanoyllipoteichoic acid (n=24), linked, unsubstituted -> 24 PPi + 48 H+ + 24 AMP + Anteisoheptadecanoyllipoteichoic acid (n=24), linked, D-alanine substituted in the cytosol. anteisoheptadecanoyl-lipoteichoic acid synthesis (n=24), unlinked, D-alanine substituted, no gene assigned.
- Arsenite [cytosol] <-> Arsenite [extracellular space]. arsenite transporter via uniport, no gene assigned.
- Phosphoenolpyruvate [cytosol] + D-Fructose [extracellular space] -> Pyruvate [cytosol] + D-fructose-1-phosphate [cytosol]. D-fructose transport via PEP:Pyr PTS, encoded by gnl_DSMZ_unitig_0_quiver_consensus_2354722_2353250.
- H2O + D-fructose-1-phosphate -> Phosphate + D-Fructose in the cytosol. rxn12188 (EC 3.1.3.68), no gene assigned.
- H+ [extracellular space] + D-Fructose [extracellular space] <-> H+ [cytosol] + D-Fructose [cytosol]. D-fructose transport in via proton symport, encoded by gnl_DSMZ_unitig_0_quiver_consensus_2070826_2072127 or gnl_DSMZ_unitig_0_quiver_consensus_2354722_2353250.
- NAD + Sorbitol <-> H+ + NADH + D-Fructose in the cytosol. D-Glucitol:NAD+ 2-oxidoreductase (EC 1.1.1.14), no gene assigned.
- H+ [extracellular space] + GABA [extracellular space] <-> H+ [cytosol] + GABA [cytosol]. Proline-specific permease, encoded by gnl_DSMZ_unitig_0_quiver_consensus_2001719_2003011.
- H+ [extracellular space] + GABA [periplasm] <-> H+ [cytosol] + GABA [cytosol]. transport of 4-aminobutyrate [extraorganism-cytosol](secondary symport), encoded by gnl_DSMZ_unitig_0_quiver_consensus_2001719_2003011.